Generic genome-scale metabolic model of Homo sapiens (saracardoso/Metabolic_Models): Transport reactions (part 15 of 20)
Organism: Homo sapiens
4035 reactions and 586 genes.

2844. Transport of Phenyl Lactate, EC 3.1.1.4
   H+ [cytosol] + Phenyllactate [cytosol] <-> H+ [extracellular] + Phenyllactate [extracellular]

2845. Transport of 21-Hydroxypregnenolone, Active Transport, EC 3.1.1.4
   ATP [cytosol] + H2O [cytosol] + 21-Hydroxypregnenolone [cytosol] -> ADP [cytosol] + H+ [cytosol] + Pi [cytosol] + 21-Hydroxypregnenolone [extracellular]

2846. Transport of 21-Hydroxypregnenolone, Diffusion, EC 3.1.1.4
   21-Hydroxypregnenolone [cytosol] <-> 21-Hydroxypregnenolone [extracellular]

2847. Transport of 3- (4-Hydroxyphenyl)Lactate, EC 3.1.1.4
   4-hydroxyphenyllactate [cytosol] + H+ [cytosol] <-> H+ [extracellular] + 4-hydroxyphenyllactate [extracellular]

2848. Transport of 3- (3-Hydroxy-Phenyl)Propionate Hydroxy Derivative Glucuronide into Urine, EC 3.1.1.4
   3-(3-Hydroxy-Phenyl)Propionate Hydroxy Derivative Glucuronide [cytosol] <-> 3-(3-Hydroxy-Phenyl)Propionate Hydroxy Derivative Glucuronide [extracellular]
   Evidence: PMID 11375750

2849. Transpot of 3-Hydroxypropionate, EC 3.1.1.4
   hydracrylate [cytosol] <-> hydracrylate [extracellular]

2850. Transport of 3-Methoxytyramine, Diffusion, EC 3.1.1.4
   3-methoxytyramine [cytosol] <-> 3-methoxytyramine [extracellular]

2851. Transport of 3-Ureidoisobutyrate, Diffusion, EC 3.1.1.4
   3-ureidoisobutyrate [cytosol] <-> 3-ureidoisobutyrate [extracellular]

2852. Diffusion of 4-Acetamidobutanoate, EC 3.1.1.4
   4-acetamidobutanoate [extracellular] <-> 4-acetamidobutanoate [cytosol]

2853. Transport of 4- (Trimethylammonio)Butanoate, Sodium Symport, EC 3.1.1.4
   gamma-butyrobetaine [cytosol] + Na+ [cytosol] <-> Na+ [extracellular] + gamma-butyrobetaine [extracellular]

2854. Transport of 4- (Trimethylammonio)Butanoate, Proton Symport, EC 3.1.1.4
   gamma-butyrobetaine [cytosol] + H+ [cytosol] <-> H+ [extracellular] + gamma-butyrobetaine [extracellular]

2855. Transport of 5, 6-Dihydrouracil, Sodium Symport, EC 3.1.1.4
   5,6-Dihydrouracil [cytosol] + Na+ [cytosol] <-> Na+ [extracellular] + 5,6-Dihydrouracil [extracellular]

2856. Transport of 5, 6-Dihydrouracil, Diffusion, EC 3.1.1.4
   5,6-Dihydrouracil [cytosol] <-> 5,6-Dihydrouracil [extracellular]

2857. Transport of 5(S)-HPETE, Active Transport, EC 3.1.1.4
   5(S)-HPETE [cytosol] + ATP [cytosol] + H2O [cytosol] -> ADP [cytosol] + H+ [cytosol] + Pi [cytosol] + 5(S)-HPETE [extracellular]
   Evidence: PMID 9831619, 5555776, 23104810

2858. Transport of 5(S)-HPETE, Diffusion, EC 3.1.1.4
   5(S)-HPETE [cytosol] <-> 5(S)-HPETE [extracellular]

2859. D-Arabitol Transport via Diffusion, EC 3.1.1.4
   D-Arabitol [extracellular] <-> D-Arabitol [cytosol]

2860. D-Arabitol Transport in via Proton Symporter, EC 3.1.1.4
   H+ [extracellular] + D-Arabitol [extracellular] <-> H+ [cytosol] + D-Arabitol [cytosol]
   MetaNetX MNXR95189

2861. Transport of N-Acetyl-L-Glutamate, Diffusion, EC 3.1.1.4
   N-acetyl-L-glutamate [cytosol] <-> N-acetyl-L-glutamate [extracellular]

2862. Intra-Cellular Transport of Acetyl-Glycine, EC 3.1.1.4
   Acetyl-Glycine [mitochondria] <-> Acetyl-Glycine [cytosol]
   Evidence: PMID 24816252

2863. Extracellular Transport of Acetyl-Glycine, EC 3.1.1.4
   Acetyl-Glycine [cytosol] <-> Acetyl-Glycine [extracellular]
   Evidence: PMID 24816252

2864. Intracellular Transport of Acetyl-Lysine, EC 3.1.1.4
   Acetyl-L-Lysine [mitochondria] <-> Acetyl-L-Lysine [cytosol]

2865. Transport of Acetyl-Lysine, Extracellular, EC 3.1.1.4
   Acetyl-L-Lysine [cytosol] <-> Acetyl-L-Lysine [extracellular]

2866. Diffusion of N(2)-Acetyl-L-Ornithine, EC 3.1.1.4
   N-acetylornithine [cytosol] <-> N-acetylornithine [extracellular]

2867. Intra-Cellular Transport of Acetyl-Threonine, EC 3.1.1.4
   Acetyl-Threonine [mitochondria] <-> Acetyl-Threonine [cytosol]
   Evidence: PMID 24816252

2868. Extracellular Transport of Acetyl-Threonine, EC 3.1.1.4
   Acetyl-Threonine [cytosol] <-> Acetyl-Threonine [extracellular]
   Evidence: PMID 24816252

2869. Transport of Adipic Acid, Diffusion, EC 3.1.1.4
   Adipic Acid [cytosol] <-> Adipic Acid [extracellular]

2870. Secretion of 2-Hydroxyadipic Acid, EC 3.1.1.4
   2-Hydroxyadipic Acid [cytosol] <-> 2-Hydroxyadipic Acid [extracellular]

2871. Transport of Allantoin, EC 3.1.1.4
   allantoin [cytosol] <-> allantoin [extracellular]
   MetaNetX MNXR95771

2872. Transport of S-Adenosyl-L-Methionine, Paracellular Transport, EC 3.1.1.4
   SAM [cytosol] <-> SAM [extracellular]
   Evidence: PMID 15901349

2873. Secretion of 19-Hydroxyandrost-4-Ene-3, 17-Dione, EC 3.1.2.2
   19-Hydroxyandrost-4-Ene-3,17-Dione [cytosol] <-> 19-Hydroxyandrost-4-Ene-3,17-Dione [extracellular]

2874. Transport of Biliverdin, EC 3.1.2.2
   biliverdin [cytosol] + Na+ [cytosol] <-> Na+ [extracellular] + biliverdin [extracellular]

2875. (S)-2-Aminobutanoate, EC 3.1.2.2
   (S)-2-aminobutanoate [cytosol] <-> (S)-2-aminobutanoate [extracellular]

2876. Transport of N-Acetylmethionine, Extracellular, EC 3.1.4.2
   Na+ [cytosol] + N-acetylmethionine [cytosol] <-> Na+ [extracellular] + N-acetylmethionine [extracellular]
   Genes: SLC13A3
   Evidence: PMID 15337171, 21554324

2877. Transport of N-Acetylmethionine, Intracellular, EC 3.5.1.17
   N-acetylmethionine [cytosol] <-> N-acetylmethionine [mitochondria]
   Evidence: PMID 15337171, 21554324

2878. Transport of Lithocholate, Intracellular
   lithocholate [endoplasmic reticulum] <-> lithocholate [cytosol]

2879. Transport of Lithocholate, Active Transport, EC 6.3.2.11
   ATP [cytosol] + H2O [cytosol] + lithocholate [cytosol] -> ADP [cytosol] + H+ [cytosol] + lithocholate [extracellular] + Pi [cytosol]
   Genes: ABCB11 or ABCC3 or ABCC11
   Evidence: PMID 19498215

2880. Transport of Lithocholate, Sodium Symport
   lithocholate [cytosol] + Na+ [cytosol] <-> lithocholate [extracellular] + Na+ [extracellular]
   Genes: SLC10A1
   Evidence: PMID 19498215

2881. Transport of Lithocholate, Intracellular
   lithocholate [peroxisome] <-> lithocholate [cytosol]

2882. Transport of Deoxycholate
   3alpha,12alpha-dihydroxy-5beta-cholanate [cytosol] + ATP [cytosol] + H2O [cytosol] -> ADP [cytosol] + H+ [cytosol] + Pi [cytosol] + 3alpha,12alpha-dihydroxy-5beta-cholanate [extracellular]
   Genes: ABCB11 or ABCC3 or ABCC11

2883. Transport of 13(S)-HPODE, Active
   13(S)-HPODE [cytosol] + ATP [cytosol] + H2O [cytosol] -> ADP [cytosol] + H+ [cytosol] + Pi [cytosol] + 13(S)-HPODE [extracellular]
   Evidence: PMID 9831619, 5555776, 23104810

2884. Transport of 13(S)-HPODE, Diffusion
   13(S)-HPODE [cytosol] <-> 13(S)-HPODE [extracellular]

2885. Transport of 5(S)-HETE, Active Transport
   5(S)-HETE [cytosol] + ATP [cytosol] + H2O [cytosol] -> ADP [cytosol] + H+ [cytosol] + Pi [cytosol] + 5(S)-HETE [extracellular]
   Evidence: PMID 9831619, 5555776, 23104810

2886. Transport of 5(S)-HETE, Diffusion
   5(S)-HETE [cytosol] <-> 5(S)-HETE [extracellular]

2887. Transport of Taurodeoxycholate
   ATP [cytosol] + H2O [cytosol] + taurodeoxycholate [cytosol] -> ADP [cytosol] + H+ [cytosol] + Pi [cytosol] + taurodeoxycholate [extracellular]
   Genes: ABCB11 or ABCC3 or ABCC11

2888. Transport of Prostaglandin A2, Intracellular
   prostaglandin A2 [mitochondria] <-> prostaglandin A2 [cytosol]

2889. Transport of Lipoxin A4, Proton Symport
   H+ [cytosol] + lipoxin A4 [cytosol] <-> H+ [extracellular] + lipoxin A4 [extracellular]
   Evidence: PMID 7810593

2890. Transport of Lipoxin B4, Proton Symport
   H+ [cytosol] + lipoxin B4 [cytosol] <-> H+ [extracellular] + lipoxin B4 [extracellular]
   Evidence: PMID 7810593

2891. Transport of Anandamide, Diffusion
   anandamide [cytosol] <-> anandamide [extracellular]
   Evidence: PMID 15979096, 15930521

2892. Transport of 5, 6-EET, Active Transport
   5,6-EET [cytosol] + ATP [cytosol] + H2O [cytosol] -> ADP [cytosol] + H+ [cytosol] + Pi [cytosol] + 5,6-EET [extracellular]
   Evidence: PMID 9831619, 5555776, 23104810

2893. Transport of 5, 6-EET, Diffusion
   5,6-EET [cytosol] <-> 5,6-EET [extracellular]

2894. Transport of 8, 9-EET, Diffusion
   8,9-EET [cytosol] <-> 8,9-EET [extracellular]

2895. Transport of 8, 9-EET, Active Transport
   8,9-EET [cytosol] + ATP [cytosol] + H2O [cytosol] -> ADP [cytosol] + H+ [cytosol] + Pi [cytosol] + 8,9-EET [extracellular]
   Evidence: PMID 9831619, 5555776, 23104810

2896. Transport of 9 (10)-Epome, Active Transport
   9(10)-EpOME [cytosol] + ATP [cytosol] + H2O [cytosol] -> ADP [cytosol] + H+ [cytosol] + Pi [cytosol] + 9(10)-EpOME [extracellular]
   Evidence: PMID 9831619, 5555776, 23104810

2897. Transport of 9 (10)-Epome, Diffusion
   9(10)-EpOME [cytosol] <-> 9(10)-EpOME [extracellular]

2898. Transport of 12 (13)-Epome, FATP
   12(13)-EpOME [cytosol] + ATP [cytosol] + H2O [cytosol] -> ADP [cytosol] + H+ [cytosol] + Pi [cytosol] + 12(13)-EpOME [extracellular]
   Evidence: PMID 9831619, 5555776, 23104810

2899. Transport of 12 (13)-Epome, Diffusion
   12(13)-EpOME [cytosol] <-> 12(13)-EpOME [extracellular]

2900. Transport of 6-Oxo-Prostaglandin F1Alpha, Intracellular
   6-oxo-prostaglandin F1alpha [endoplasmic reticulum] <-> 6-oxo-prostaglandin F1alpha [cytosol]

2901. Transport of 5Beta-Cholestane-3Alpha, 7Alpha, 12Alpha, 24S, 25-Pentol, Active Transport
   ATP [cytosol] + H2O [cytosol] + 5beta-cholestane-3alpha,7alpha,12alpha,24s,25-pentol [cytosol] -> ADP [cytosol] + H+ [cytosol] + Pi [cytosol] + 5beta-cholestane-3alpha,7alpha,12alpha,24s,25-pentol [extracellular]
   Genes: ABCB11 or ABCC3 or ABCC11

2902. Active Transport of 8-Dehydrocholesterol
   ATP [cytosol] + H2O [cytosol] + 8-Dehydrocholesterol [cytosol] -> ADP [cytosol] + H+ [cytosol] + Pi [cytosol] + 8-Dehydrocholesterol [extracellular]

2903. Transport of 8-Dehydrocholesterol, Diffusion
   8-Dehydrocholesterol [cytosol] <-> 8-Dehydrocholesterol [extracellular]

2904. Transport of Acetyl-Alanine
   N-acetyl-L-alanine [cytosol] <-> N-acetyl-L-alanine [extracellular]

2905. Transport of N-Acetyl-L-Asparagine
   N-acetyl-L-asparagine [cytosol] <-> N-acetyl-L-asparagine [extracellular]

2906. Transport for Beta-Hydroxy-Beta-Methylbutyrate
   beta-hydroxy-beta-methylbutyrate [cytosol] <-> beta-hydroxy-beta-methylbutyrate [extracellular]

2907. Transport of 6-Trans-Leukotriene B4, Active Transport
   6-trans-LTB4 [cytosol] + ATP [cytosol] + H2O [cytosol] -> ADP [cytosol] + H+ [cytosol] + Pi [cytosol] + 6-trans-LTB4 [extracellular]
   Evidence: PMID 7966417

2908. Transport of Cis, Cis-11, 14-Eicosadienoyl Coenzyme A, Active Transport
   ATP [cytosol] + H2O [cytosol] + Cis,Cis-11,14-Eicosadienoic Acid [cytosol] -> ADP [cytosol] + H+ [cytosol] + Pi [cytosol] + Cis,Cis-11,14-Eicosadienoic Acid [extracellular]
   Evidence: PMID 24653705, 9831619, 5555776, 23104810

2909. Transport of Cis, Cis-11, 14-Eicosadienoyl Coenzyme A, Diffusion
   Cis,Cis-11,14-Eicosadienoic Acid [cytosol] <-> Cis,Cis-11,14-Eicosadienoic Acid [extracellular]

2910. Transport of Androsterone Sulfate
   androsterone sulfate [cytosol] <-> androsterone sulfate [extracellular]
   Evidence: PMID 20649839, 16317684

2911. Transport of 5, 12, 20-Trihete, Active Transport
   5,12,20-TriHETE [cytosol] + ATP [cytosol] + H2O [cytosol] -> ADP [cytosol] + H+ [cytosol] + Pi [cytosol] + 5,12,20-TriHETE [extracellular]
   Evidence: PMID 7966417

2912. Transport of Leukotriene B5, Active Transport
   ATP [cytosol] + H2O [cytosol] + leukotriene B5 [cytosol] -> ADP [cytosol] + H+ [cytosol] + Pi [cytosol] + leukotriene B5 [extracellular]
   Evidence: PMID 7966417

2913. Intracellular Transport of Cortisone
   cortisone [endoplasmic reticulum] <-> cortisone [cytosol]
   Evidence: PMID 20649839, 16317684

2914. Extracellular Transport of Cortisone
   cortisone [cytosol] <-> cortisone [extracellular]
   Evidence: PMID 20649839, 16317684

2915. Transport of Dodecanedioic Acid by FATP
   ATP [cytosol] + H2O [cytosol] + Dodecanedioic Acid [cytosol] -> ADP [cytosol] + H+ [cytosol] + Pi [cytosol] + Dodecanedioic Acid [extracellular]
   Evidence: PMID 24653705, 9831619, 5555776, 23104810

2916. Transport of Dodecanedioic Acid by Diffusion
   Dodecanedioic Acid [cytosol] <-> Dodecanedioic Acid [extracellular]

2917. Transport of N-Formimidoyl-L-Glutamate
   N-formimino-L-glutamate [cytosol] <-> N-formimino-L-glutamate [extracellular]

2918. Transport of Galactitol
   galactitol [cytosol] <-> galactitol [extracellular]

2919. Transport of Glycerol-2-Phosphate
   2 H+ [cytosol] + Glycerol 2-Phosphate [cytosol] <-> 2 H+ [extracellular] + Glycerol 2-Phosphate [extracellular]

2920. Transport of Hexadecanediocacid by FATP
   ATP [cytosol] + H2O [cytosol] + Hexadecanediocacid [cytosol] -> ADP [cytosol] + H+ [cytosol] + Pi [cytosol] + Hexadecanediocacid [extracellular]
   Evidence: PMID 24653705, 9831619, 5555776, 23104810

2921. Transport of Hexadecanediocacid by Diffusion
   Hexadecanediocacid [cytosol] <-> Hexadecanediocacid [extracellular]
   Evidence: PMID 10331655, 11478366

2922. Transport of Homogentisate
   homogentisate [cytosol] <-> homogentisate [extracellular]

2923. Transport of Homocitrulline
   Homocitrulline [cytosol] <-> Homocitrulline [extracellular]

2924. 3- (3-Hydroxyphenyl)Propionate Transport via Proton Symport, Reversible into Caco 2 Cells
   H+ [extracellular] + 3-(3-Hydroxy-Phenyl)Propionate [extracellular] <-> H+ [cytosol] + 3-(3-Hydroxy-Phenyl)Propionate [cytosol]
   Evidence: PMID 15479001, 12663291, 12739169
   MetaNetX MNXR100696

2925. Transport of Hexanoate, Peroxisome
   hexanoyl-CoA [peroxisome] <-> hexanoyl-CoA [cytosol]

2926. HMR_0169
   hexanoyl-CoA [cytosol] <-> hexanoyl-CoA [mitochondria]
   Genes: DBI

2927. Transport of Hexanoate, Cytosol
   hexanoyl-CoA [cytosol] <-> hexanoyl-CoA [extracellular]

2928. Transport of W-Carboxy Leukotriene B4, Active Transport
   20-COOH-LTB4 [cytosol] + ATP [cytosol] + H2O [cytosol] -> ADP [cytosol] + H+ [cytosol] + Pi [cytosol] + 20-COOH-LTB4 [extracellular]
   Evidence: PMID 7966417

2929. Transport of W-Hydroxyl Leukotriene B4, Intracellular Transport
   20-OH-LTB4 [endoplasmic reticulum] + ATP [endoplasmic reticulum] + H2O [endoplasmic reticulum] -> 20-OH-LTB4 [cytosol] + ADP [endoplasmic reticulum] + H+ [endoplasmic reticulum] + Pi [endoplasmic reticulum]
   Evidence: PMID 7966417

2930. Transport of W-Hydroxyl Leukotriene B4, Active Transport
   20-OH-LTB4 [cytosol] + ATP [cytosol] + H2O [cytosol] -> ADP [cytosol] + H+ [cytosol] + Pi [cytosol] + 20-OH-LTB4 [extracellular]
   Evidence: PMID 7966417

2931. Transport of L-Pipecolic Acid by Sodium Symport, Extracellular
   Na+ [cytosol] + L-pipecolate [cytosol] <-> Na+ [extracellular] + L-pipecolate [extracellular]
   Evidence: PMID 7464982

2932. Transport of L-Pipecolic Acid by Sodium Symport, Intracellular
   Na+ [cytosol] + L-pipecolate [cytosol] <-> L-pipecolate [peroxisome] + Na+ [peroxisome]
   Evidence: PMID 7464982

2933. Transport of Lathosterol, Energy Dependant
   ATP [cytosol] + H2O [cytosol] + lathosterol [cytosol] -> ADP [cytosol] + H+ [cytosol] + Pi [cytosol] + lathosterol [extracellular]

2934. Transport of Lathosterol, Diffusion
   lathosterol [cytosol] <-> lathosterol [extracellular]

2935. Transport of (R)-Mevalonate
   (R)-mevalonate [cytosol] <-> (R)-mevalonate [extracellular]
   Evidence: PMID 3643925

2936. Transport of N- (Omega)-Hydroxyarginine, Diffusion
   N-(omega)-hydroxyarginine [cytosol] <-> N-(omega)-hydroxyarginine [extracellular]

2937. Transport of Phenylacetate by Diffusion
   phenylacetate [cytosol] <-> phenylacetate [extracellular]

2938. Transport of Erythro-5-Hydroxy-L-Lysinium, Diffusion
   L-hydroxylysine [cytosol] <-> L-hydroxylysine [extracellular]

2939. Transport of O-Phospho-L-Serine, Diffusion
   3-phosphoserine [cytosol] <-> 3-phosphoserine [extracellular]

2940. Transport of L-Saccharopinate, Intracellular
   saccharopine [cytosol] <-> saccharopine [mitochondria]

2941. Transport of L-Saccharopinate, Extracellular
   saccharopine [cytosol] <-> saccharopine [extracellular]

2942. Transport of Sebacic Acid by Diffusion
   Sebacicacid [cytosol] <-> Sebacicacid [extracellular]

2943. Transport of Suberic Acid by Diffusion
   Suberic Acid [cytosol] <-> Suberic Acid [extracellular]

2944. Transport of Cis-5, 8-Tetradecadienoic Acid, Active Transport
   ATP [cytosol] + H2O [cytosol] + Cia-5,8, Tetradecadienoic Acid [cytosol] -> ADP [cytosol] + H+ [cytosol] + Pi [cytosol] + Cia-5,8, Tetradecadienoic Acid [extracellular]
   Evidence: PMID 24653705, 9831619, 5555776, 23104810

2945. Transport of Cis-5, 8-Tetradecadienoic Acid, Diffusion
   Cia-5,8, Tetradecadienoic Acid [cytosol] <-> Cia-5,8, Tetradecadienoic Acid [extracellular]

2946. Transport of L-Threonate by Active Transport
   ATP [cytosol] + H2O [cytosol] + threonate [cytosol] -> ADP [cytosol] + H+ [cytosol] + Pi [cytosol] + threonate [extracellular]
   Evidence: PMID 10420182

2947. Transport of Thromboxane B2
   ATP [cytosol] + H2O [cytosol] + Thromboxane B2 [cytosol] -> ADP [cytosol] + H+ [cytosol] + Pi [cytosol] + Thromboxane B2 [extracellular]
   Evidence: PMID 15070098

2948. Transport of Urocanate
   urocanate [cytosol] <-> urocanate [extracellular]

2949. Transport of W-Hydroxyl Arachidonic Acid, Intracellular
   10-HETE [endoplasmic reticulum] + ATP [endoplasmic reticulum] + H2O [endoplasmic reticulum] -> 10-HETE [cytosol] + ADP [endoplasmic reticulum] + H+ [endoplasmic reticulum] + Pi [endoplasmic reticulum]
   Evidence: PMID 24653705, 9831619, 5555776, 23104810

2950. Transport of Acetyl Isoleucine, Intracellular
   Acetyl Isoleucine (Chemspider Id: 9964364) [mitochondria] <-> Acetyl Isoleucine (Chemspider Id: 9964364) [cytosol]

2951. Transport of Acetyl Isoleucine, Extracellular
   Acetyl Isoleucine (Chemspider Id: 9964364) [cytosol] <-> Acetyl Isoleucine (Chemspider Id: 9964364) [extracellular]

2952. Transport of Acetyl Leucine, Intracellular
   N-Acetylleucine [mitochondria] <-> N-Acetylleucine [cytosol]

2953. Transport of Acetyl Leucine, Extracellular
   N-Acetylleucine [cytosol] <-> N-Acetylleucine [extracellular]

2954. Transport of Acetyl Homoserine, Intracellular
   Acetylhomoserine [mitochondria] <-> Acetylhomoserine [cytosol]

2955. Transport of Acetyl Homoserine, Extracellular
   Acetylhomoserine [cytosol] <-> Acetylhomoserine [extracellular]

2956. Transport of Phenylacetylglycine, Extracellular
   Phenylacetylglycine_phacgly [cytosol] <-> Phenylacetylglycine_phacgly [extracellular]

2957. Transport of Estriol
   ATP [cytosol] + estriol [cytosol] + H2O [cytosol] -> ADP [cytosol] + estriol [extracellular] + H+ [cytosol] + Pi [cytosol]

2958. Intracellular Transport of Lysophosphatidic Acid
   Lysophosphatidic Acid [peroxisome] <-> Lysophosphatidic Acid [cytosol]

2959. P-Cresol Uptake into the Liver
   P-Cresol [extracellular] -> P-Cresol [cytosol]
   Evidence: PMID 21343587

2960. Transport of Trehalose, Reversible
   trehalose [extracellular] <-> trehalose [cytosol]
   Evidence: PMID 12065209

2961. Transport of 16Alpha-Hydroxyestrone
   16alpha-hydroxyestrone [cytosol] <-> 16alpha-hydroxyestrone [extracellular]
   Evidence: PMID 24870542

2962. Transport of 6,7-Dihydrobiopterin
   dihydrobiopterin [cytosol] <-> dihydrobiopterin [extracellular]
   Evidence: PMID 24870542

2963. Transport of AlaArgCys, Extracellular
   H+ [extracellular] + Alanyl-Arginyl-Cysteine [extracellular] <-> H+ [cytosol] + Alanyl-Arginyl-Cysteine [cytosol]
   Genes: SLC15A1 or SLC15A2

2964. Transport of AlaArgGly, Extracellular
   H+ [extracellular] + Alanyl-Arginyl-Glycine [extracellular] <-> H+ [cytosol] + Alanyl-Arginyl-Glycine [cytosol]
   Genes: SLC15A1 or SLC15A2

2965. Transport of AlaAsnLeu, Extracellular
   H+ [extracellular] + Alanyl-Asparaginyl-Leucine [extracellular] <-> H+ [cytosol] + Alanyl-Asparaginyl-Leucine [cytosol]
   Genes: SLC15A1 or SLC15A2

2966. Transport of AlaGlyLys, Extracellular
   H+ [extracellular] + Alanyl-Glycyl-Lysine [extracellular] <-> H+ [cytosol] + Alanyl-Glycyl-Lysine [cytosol]
   Genes: SLC15A1 or SLC15A2

2967. Transport of AlaHisAla, Extracellular
   H+ [extracellular] + Alanyl-Histidyl-Alanine [extracellular] <-> H+ [cytosol] + Alanyl-Histidyl-Alanine [cytosol]
   Genes: SLC15A1 or SLC15A2

2968. Transport of AlaLysThr, Extracellular
   H+ [extracellular] + Alanyl-Lysine-Threonine [extracellular] <-> H+ [cytosol] + Alanyl-Lysine-Threonine [cytosol]
   Genes: SLC15A1 or SLC15A2

2969. Transport of ArgAlaAla, Extracellular
   H+ [extracellular] + Arginyl-Alanyl-Alanine [extracellular] <-> H+ [cytosol] + Arginyl-Alanyl-Alanine [cytosol]
   Genes: SLC15A1 or SLC15A2

2970. Transport of ArgAlaPhe, Extracellular
   H+ [extracellular] + Arginyl-Alanine-Phenylalanine [extracellular] <-> H+ [cytosol] + Arginyl-Alanine-Phenylalanine [cytosol]
   Genes: SLC15A1 or SLC15A2

2971. Transport of ArgAlaThr, Extracellular
   H+ [extracellular] + Arginyl-Alanyl-Threonine [extracellular] <-> H+ [cytosol] + Arginyl-Alanyl-Threonine [cytosol]
   Genes: SLC15A1 or SLC15A2

2972. Transport of ArgArg, Extracellular
   H+ [extracellular] + Arginyl-Arginine [extracellular] <-> H+ [cytosol] + Arginyl-Arginine [cytosol]
   Genes: SLC15A1 or SLC15A2

2973. Transport of ArgArgLys, Extracellular
   H+ [extracellular] + Arginyl-Arginyl-Lysine [extracellular] <-> H+ [cytosol] + Arginyl-Arginyl-Lysine [cytosol]
   Genes: SLC15A1 or SLC15A2

2974. Transport of ArgArgMet, Extracellular
   H+ [extracellular] + Arginyl-Arginyl-Metheonine [extracellular] <-> H+ [cytosol] + Arginyl-Arginyl-Metheonine [cytosol]
   Genes: SLC15A1 or SLC15A2

2975. Transport of ArgCysGly, Extracellular
   H+ [extracellular] + Arginyl-Cystinyl-Glycine [extracellular] <-> H+ [cytosol] + Arginyl-Cystinyl-Glycine [cytosol]
   Genes: SLC15A1 or SLC15A2

2976. Transport of ArgCysSer, Extracellular
   H+ [extracellular] + Arginyl-Cystinyl-Serine [extracellular] <-> H+ [cytosol] + Arginyl-Cystinyl-Serine [cytosol]
   Genes: SLC15A1 or SLC15A2

2977. Transport of ArgGluGlu, Extracellular
   H+ [extracellular] + Arginyl-Glutamyl-Glutamate [extracellular] <-> H+ [cytosol] + Arginyl-Glutamyl-Glutamate [cytosol]
   Genes: SLC15A1 or SLC15A2

2978. Transport of ArgGluPro, Extracellular
   H+ [extracellular] + Arginyl-Glutamyl-Proline [extracellular] <-> H+ [cytosol] + Arginyl-Glutamyl-Proline [cytosol]
   Genes: SLC15A1 or SLC15A2

2979. Transport of ArgGlyGly, Extracellular
   H+ [extracellular] + Arginyl-Glycyl-Glycine [extracellular] <-> H+ [cytosol] + Arginyl-Glycyl-Glycine [cytosol]
   Genes: SLC15A1 or SLC15A2

2980. Transport of ArgHisThr, Extracellular
   H+ [extracellular] + Arginyl-Histidyl-Threonine [extracellular] <-> H+ [cytosol] + Arginyl-Histidyl-Threonine [cytosol]
   Genes: SLC15A1 or SLC15A2

2981. Transport of ArgLeuPhe, Extracellular
   H+ [extracellular] + Arginyl-Leucyl-Phenylalanine [extracellular] <-> H+ [cytosol] + Arginyl-Leucyl-Phenylalanine [cytosol]
   Genes: SLC15A1 or SLC15A2

2982. Transport of ArgLysAsp, Extracellular
   H+ [extracellular] + Arginyl-Lysyl-Aspartate [extracellular] <-> H+ [cytosol] + Arginyl-Lysyl-Aspartate [cytosol]
   Genes: SLC15A1 or SLC15A2

2983. Transport of ArgPheArg, Extracellular
   H+ [extracellular] + Arginyl-Phenylalanine-Arginine [extracellular] <-> H+ [cytosol] + Arginyl-Phenylalanine-Arginine [cytosol]
   Genes: SLC15A1 or SLC15A2

2984. Transport of ArgProMet, Extracellular
   H+ [extracellular] + Arginyl-Prolyl-Methionine [extracellular] <-> H+ [cytosol] + Arginyl-Prolyl-Methionine [cytosol]
   Genes: SLC15A1 or SLC15A2

2985. Transport of ArgProThr, Extracellular
   H+ [extracellular] + Arginyl-Prolyl-Threonine [extracellular] <-> H+ [cytosol] + Arginyl-Prolyl-Threonine [cytosol]
   Genes: SLC15A1 or SLC15A2

2986. Transport of ArgSerSer, Extracellular
   H+ [extracellular] + Arginyl-Seryl-Serine [extracellular] <-> H+ [cytosol] + Arginyl-Seryl-Serine [cytosol]
   Genes: SLC15A1 or SLC15A2

2987. Transport of ArgtyrVal, Extracellular
   H+ [extracellular] + Argtyrval [extracellular] <-> H+ [cytosol] + Argtyrval [cytosol]
   Genes: SLC15A1 or SLC15A2

2988. Transport of ArgValCys, Extracellular
   H+ [extracellular] + Arginyl-Valyl-Cysteine [extracellular] <-> H+ [cytosol] + Arginyl-Valyl-Cysteine [cytosol]
   Genes: SLC15A1 or SLC15A2

2989. Transport of ArgValTrp, Extracellular
   H+ [extracellular] + Arginyl-Valyl-Tryptophan [extracellular] <-> H+ [cytosol] + Arginyl-Valyl-Tryptophan [cytosol]
   Genes: SLC15A1 or SLC15A2

2990. Transport of AsnAsnArg, Extracellular
   H+ [extracellular] + Asparaginyl-Asparaginyl-Arginine [extracellular] <-> H+ [cytosol] + Asparaginyl-Asparaginyl-Arginine [cytosol]
   Genes: SLC15A1 or SLC15A2

2991. Transport of AsnCysCys, Extracellular
   H+ [extracellular] + Asparaginyl-Cysteinyl-Cysteine [extracellular] <-> H+ [cytosol] + Asparaginyl-Cysteinyl-Cysteine [cytosol]
   Genes: SLC15A1 or SLC15A2

2992. Transport of AsnMetPro, Extracellular
   H+ [extracellular] + Asparaginyl-Methionyl-Proline [extracellular] <-> H+ [cytosol] + Asparaginyl-Methionyl-Proline [cytosol]
   Genes: SLC15A1 or SLC15A2

2993. Transport of AsnPheAsp, Extracellular
   H+ [extracellular] + Asparaginyl-Phenylalanyl-Aspartate [extracellular] <-> H+ [cytosol] + Asparaginyl-Phenylalanyl-Aspartate [cytosol]
   Genes: SLC15A1 or SLC15A2

2994. Transport of AsnPheCys, Extracellular
   H+ [extracellular] + Asparaginyl-Phenylalanyl-Cysteine [extracellular] <-> H+ [cytosol] + Asparaginyl-Phenylalanyl-Cysteine [cytosol]
   Genes: SLC15A1 or SLC15A2

2995. Transport of AsntyrGly, Extracellular
   H+ [extracellular] + Asparaginyl-Tyrosyl-Glycine [extracellular] <-> H+ [cytosol] + Asparaginyl-Tyrosyl-Glycine [cytosol]
   Genes: SLC15A1 or SLC15A2

2996. Transport of AsntyrPhe, Extracellular
   H+ [extracellular] + Asparaginyl-Tyrosyl-Phenylalanine [extracellular] <-> H+ [cytosol] + Asparaginyl-Tyrosyl-Phenylalanine [cytosol]
   Genes: SLC15A1 or SLC15A2

2997. Transport of AsntyrThr, Extracellular
   H+ [extracellular] + Asparaginyl-Tyrosyl-Threonine [extracellular] <-> H+ [cytosol] + Asparaginyl-Tyrosyl-Threonine [cytosol]
   Genes: SLC15A1 or SLC15A2

2998. Transport of AspAlaArg, Extracellular
   H+ [extracellular] + Asparaginyl-Alanyl-Arginine [extracellular] <-> H+ [cytosol] + Asparaginyl-Alanyl-Arginine [cytosol]
   Genes: SLC15A1 or SLC15A2

2999. Transport of AspAsnGlu, Extracellular
   H+ [extracellular] + Aspartyl-Asparaginyl-Glutamate [extracellular] <-> H+ [cytosol] + Aspartyl-Asparaginyl-Glutamate [cytosol]
   Genes: SLC15A1 or SLC15A2

3000. Transport of AspGlu, Extracellular
   H+ [extracellular] + Aspartyl-Glutamate [extracellular] <-> H+ [cytosol] + Aspartyl-Glutamate [cytosol]
   Genes: SLC15A1 or SLC15A2

3001. Transport of AspGluPro, Extracellular
   H+ [extracellular] + Aspartyl-Glutamyl-Proline [extracellular] <-> H+ [cytosol] + Aspartyl-Glutamyl-Proline [cytosol]
   Genes: SLC15A1 or SLC15A2

3002. Transport of AspGluTrp, Extracellular
   H+ [extracellular] + Aspartyl-Glutamyl-Tryptophan [extracellular] <-> H+ [cytosol] + Aspartyl-Glutamyl-Tryptophan [cytosol]
   Genes: SLC15A1 or SLC15A2

3003. Transport of AspHisCys, Extracellular
   H+ [extracellular] + Aspartyl-Histidyl-Cysteine [extracellular] <-> H+ [cytosol] + Aspartyl-Histidyl-Cysteine [cytosol]
   Genes: SLC15A1 or SLC15A2

3004. Transport of AspHisPro, Extracellular
   H+ [extracellular] + Aspartyl-Histidyl-Proline [extracellular] <-> H+ [cytosol] + Aspartyl-Histidyl-Proline [cytosol]
   Genes: SLC15A1 or SLC15A2

3005. Transport of AspLysGlu, Extracellular
   H+ [extracellular] + Aspartyl-Lysyl-Glutamate [extracellular] <-> H+ [cytosol] + Aspartyl-Lysyl-Glutamate [cytosol]
   Genes: SLC15A1 or SLC15A2

3006. Transport of AspLysHis, Extracellular
   H+ [extracellular] + Aspartyl-Lysyl-Histidine [extracellular] <-> H+ [cytosol] + Aspartyl-Lysyl-Histidine [cytosol]
   Genes: SLC15A1 or SLC15A2

3007. Transport of AspMetAsp, Extracellular
   H+ [extracellular] + Aspartyl-Methionyl-Aspartate [extracellular] <-> H+ [cytosol] + Aspartyl-Methionyl-Aspartate [cytosol]
   Genes: SLC15A1 or SLC15A2

3008. Transport of AspProLys, Extracellular
   H+ [extracellular] + Aspartyl-Prolyl-Lysine [extracellular] <-> H+ [cytosol] + Aspartyl-Prolyl-Lysine [cytosol]
   Genes: SLC15A1 or SLC15A2

3009. Transport of AspValAsn, Extracellular
   H+ [extracellular] + Aspartyl-Valyl-Asparagine [extracellular] <-> H+ [cytosol] + Aspartyl-Valyl-Asparagine [cytosol]
   Genes: SLC15A1 or SLC15A2

3010. Transport of CysAsnMet, Extracellular
   H+ [extracellular] + Cystyl-Asparaginyl-Methionine [extracellular] <-> H+ [cytosol] + Cystyl-Asparaginyl-Methionine [cytosol]
   Genes: SLC15A1 or SLC15A2

3011. Transport of CysAspPhe, Extracellular
   H+ [extracellular] + Cystyl-Aspartyl-Phenylalanine [extracellular] <-> H+ [cytosol] + Cystyl-Aspartyl-Phenylalanine [cytosol]
   Genes: SLC15A1 or SLC15A2

3012. Transport of CysCys, Extracellular
   H+ [extracellular] + Cystyl-Cysteine [extracellular] <-> H+ [cytosol] + Cystyl-Cysteine [cytosol]
   Genes: SLC15A1 or SLC15A2

3013. Transport of CysGlnMet, Extracellular
   H+ [extracellular] + Cystyl-Glutaminyl-Methionine [extracellular] <-> H+ [cytosol] + Cystyl-Glutaminyl-Methionine [cytosol]
   Genes: SLC15A1 or SLC15A2

3014. Transport of CysGluHis, Extracellular
   H+ [extracellular] + Cystyl-Glutamyl-Histidine [extracellular] <-> H+ [cytosol] + Cystyl-Glutamyl-Histidine [cytosol]
   Genes: SLC15A1 or SLC15A2

3015. Transport of CysGluTrp, Extracellular
   H+ [extracellular] + Cystyl-Glutamyl-Tryptophan [extracellular] <-> H+ [cytosol] + Cystyl-Glutamyl-Tryptophan [cytosol]
   Genes: SLC15A1 or SLC15A2

3016. Transport of CysLeuThr, Extracellular
   H+ [extracellular] + Cystyl-Leucyl-Threonine [extracellular] <-> H+ [cytosol] + Cystyl-Leucyl-Threonine [cytosol]
   Genes: SLC15A1 or SLC15A2

3017. Transport of CysSerMet, Extracellular
   H+ [extracellular] + Cystyl-Seryl-Methionine [extracellular] <-> H+ [cytosol] + Cystyl-Seryl-Methionine [cytosol]
   Genes: SLC15A1 or SLC15A2

3018. Transport of CystyrAsn, Extracellular
   H+ [extracellular] + Cystyl-Tyrosyl-Asparagine [extracellular] <-> H+ [cytosol] + Cystyl-Tyrosyl-Asparagine [cytosol]
   Genes: SLC15A1 or SLC15A2

3019. Transport of GlnAsnGln, Extracellular
   H+ [extracellular] + Glutaminyl-Asparaginyl-Glutamine [extracellular] <-> H+ [cytosol] + Glutaminyl-Asparaginyl-Glutamine [cytosol]
   Genes: SLC15A1 or SLC15A2

3020. Transport of GlnHisHis, Extracellular
   H+ [extracellular] + Glutaminyl-Histidyl-Histidine [extracellular] <-> H+ [cytosol] + Glutaminyl-Histidyl-Histidine [cytosol]
   Genes: SLC15A1 or SLC15A2

3021. Transport of GlnHisLys, Extracellular
   H+ [extracellular] + Glutaminyl-Histidyl-Lysine [extracellular] <-> H+ [cytosol] + Glutaminyl-Histidyl-Lysine [cytosol]
   Genes: SLC15A1 or SLC15A2

3022. Transport of GlnLysLys, Extracellular
   H+ [extracellular] + Glutaminyl-Lysyl-Lysine [extracellular] <-> H+ [cytosol] + Glutaminyl-Lysyl-Lysine [cytosol]
   Genes: SLC15A1 or SLC15A2

3023. Transport of GlnLysTrp, Extracellular
   H+ [extracellular] + Glutaminyl-Lysyl-Tryptophan [extracellular] <-> H+ [cytosol] + Glutaminyl-Lysyl-Tryptophan [cytosol]
   Genes: SLC15A1 or SLC15A2

3024. Transport of GlnProGlu, Extracellular
   H+ [extracellular] + Glutaminyl-Prolyl-Glutamate [extracellular] <-> H+ [cytosol] + Glutaminyl-Prolyl-Glutamate [cytosol]
   Genes: SLC15A1 or SLC15A2

3025. Transport of GlnTrpGlu, Extracellular
   H+ [extracellular] + Glutaminyl-Tryptophanyl-Glutamate [extracellular] <-> H+ [cytosol] + Glutaminyl-Tryptophanyl-Glutamate [cytosol]
   Genes: SLC15A1 or SLC15A2

3026. Transport of GlntyrLeu, Extracellular
   H+ [extracellular] + Glutaminyl-Tyrosyl-Leucine [extracellular] <-> H+ [cytosol] + Glutaminyl-Tyrosyl-Leucine [cytosol]
   Genes: SLC15A1 or SLC15A2

3027. Transport of GluArgLeu, Extracellular
   H+ [extracellular] + Glutaminyl-Arginyl-Leucine [extracellular] <-> H+ [cytosol] + Glutaminyl-Arginyl-Leucine [cytosol]
   Genes: SLC15A1 or SLC15A2

3028. Transport of GluAsnLeu, Extracellular
   H+ [extracellular] + Glutaminyl-Asparaginyl-Leucine [extracellular] <-> H+ [cytosol] + Glutaminyl-Asparaginyl-Leucine [cytosol]
   Genes: SLC15A1 or SLC15A2

3029. Transport of GluGlu, Extracellular
   H+ [extracellular] + Glutamyl-Glutamate [extracellular] <-> H+ [cytosol] + Glutamyl-Glutamate [cytosol]
   Genes: SLC15A1 or SLC15A2

3030. Transport of GluIleLys, Extracellular
   H+ [extracellular] + Glutamyl-Isoleucyl-Lysine [extracellular] <-> H+ [cytosol] + Glutamyl-Isoleucyl-Lysine [cytosol]
   Genes: SLC15A1 or SLC15A2

3031. Transport of GluLeu, Extracellular
   H+ [extracellular] + Glutamyl-Leucine [extracellular] <-> H+ [cytosol] + Glutamyl-Leucine [cytosol]
   Genes: SLC15A1 or SLC15A2

3032. Transport of GluMet, Extracellular
   H+ [extracellular] + Glutamyl-Methionine [extracellular] <-> H+ [cytosol] + Glutamyl-Methionine [cytosol]
   Genes: SLC15A1 or SLC15A2

3033. Transport of GluMetHis, Extracellular
   H+ [extracellular] + Glutamyl-Methioninyl-Histidine [extracellular] <-> H+ [cytosol] + Glutamyl-Methioninyl-Histidine [cytosol]
   Genes: SLC15A1 or SLC15A2

3034. Transport of GluThr, Extracellular
   H+ [extracellular] + Glutamyl-Threonine [extracellular] <-> H+ [cytosol] + Glutamyl-Threonine [cytosol]
   Genes: SLC15A1 or SLC15A2

3035. Transport of GluThrLys, Extracellular
   H+ [extracellular] + Glutamyl-Threonyl-Lysine [extracellular] <-> H+ [cytosol] + Glutamyl-Threonyl-Lysine [cytosol]
   Genes: SLC15A1 or SLC15A2

3036. Transport of GluTrpAla, Extracellular
   H+ [extracellular] + Glutamyl-Tryptophanyl-Alanine [extracellular] <-> H+ [cytosol] + Glutamyl-Tryptophanyl-Alanine [cytosol]
   Genes: SLC15A1 or SLC15A2

3037. Transport of GlyHisAsn, Extracellular
   H+ [extracellular] + Glycyl-Histidyl-Asparagine [extracellular] <-> H+ [cytosol] + Glycyl-Histidyl-Asparagine [cytosol]
   Genes: SLC15A1 or SLC15A2

3038. Transport of GlyHisLys, Extracellular
   H+ [extracellular] + Glycyl-Histidyl-Lysine [extracellular] <-> H+ [cytosol] + Glycyl-Histidyl-Lysine [cytosol]
   Genes: SLC15A1 or SLC15A2

3039. Transport of GlyLysCys, Extracellular
   H+ [extracellular] + Glycyl-Lysyl-Cysteine [extracellular] <-> H+ [cytosol] + Glycyl-Lysyl-Cysteine [cytosol]
   Genes: SLC15A1 or SLC15A2

3040. Transport of GlyLysPhe, Extracellular
   H+ [extracellular] + Glycyl-Lysyl-Phenylalanine [extracellular] <-> H+ [cytosol] + Glycyl-Lysyl-Phenylalanine [cytosol]
   Genes: SLC15A1 or SLC15A2

3041. Transport of GlytyrLys, Extracellular
   H+ [extracellular] + Glycyl-Tyrosyl-Lysine [extracellular] <-> H+ [cytosol] + Glycyl-Tyrosyl-Lysine [cytosol]
   Genes: SLC15A1 or SLC15A2

3042. Transport of GlyValHis, Extracellular
   H+ [extracellular] + Glycyl-Valyl-Histidine [extracellular] <-> H+ [cytosol] + Glycyl-Valyl-Histidine [cytosol]
   Genes: SLC15A1 or SLC15A2

3043. Transport of HisArgCys, Extracellular
   H+ [extracellular] + Histidyl-Arginyl-Cysteine [extracellular] <-> H+ [cytosol] + Histidyl-Arginyl-Cysteine [cytosol]
   Genes: SLC15A1 or SLC15A2

3044. Transport of HisArgSer, Extracellular
   H+ [extracellular] + Histidyl-Arginyl-Serine [extracellular] <-> H+ [cytosol] + Histidyl-Arginyl-Serine [cytosol]
   Genes: SLC15A1 or SLC15A2

3045. Transport of HisAsp, Extracellular
   H+ [extracellular] + Histidyl-Aspartate [extracellular] <-> H+ [cytosol] + Histidyl-Aspartate [cytosol]
   Genes: SLC15A1 or SLC15A2

3046. Transport of HisCysCys, Extracellular
   H+ [extracellular] + Histidyl-Cystyl-Cysteine [extracellular] <-> H+ [cytosol] + Histidyl-Cystyl-Cysteine [cytosol]
   Genes: SLC15A1 or SLC15A2

3047. Transport of HisGlnAla, Extracellular
   H+ [extracellular] + Histidyl-Glutaminyl-Alanine [extracellular] <-> H+ [cytosol] + Histidyl-Glutaminyl-Alanine [cytosol]
   Genes: SLC15A1 or SLC15A2

3048. Transport of HisGlu, Extracellular
   H+ [extracellular] + Histidyl-Glutamate [extracellular] <-> H+ [cytosol] + Histidyl-Glutamate [cytosol]
   Genes: SLC15A1 or SLC15A2

3049. Transport of HisGluGln, Extracellular
   H+ [extracellular] + Histidyl-Glutamyl-Glutamine [extracellular] <-> H+ [cytosol] + Histidyl-Glutamyl-Glutamine [cytosol]
   Genes: SLC15A1 or SLC15A2

3050. Transport of HisGlyLys, Extracellular
   H+ [extracellular] + Histidyl-Lysyl-Lysine [extracellular] <-> H+ [cytosol] + Histidyl-Lysyl-Lysine [cytosol]
   Genes: SLC15A1 or SLC15A2

3051. Transport of HisHisLys, Extracellular
   H+ [extracellular] + Histidyl-Histidyl-Lysine [extracellular] <-> H+ [cytosol] + Histidyl-Histidyl-Lysine [cytosol]
   Genes: SLC15A1 or SLC15A2

3052. Transport of HisLysAla, Extracellular
   H+ [extracellular] + Histidyl-Lysyl-Alanine [extracellular] <-> H+ [cytosol] + Histidyl-Lysyl-Alanine [cytosol]
   Genes: SLC15A1 or SLC15A2

3053. Transport of HisLysGlu, Extracellular
   H+ [extracellular] + Histidyl-Lysyl-Glutamate [extracellular] <-> H+ [cytosol] + Histidyl-Lysyl-Glutamate [cytosol]
   Genes: SLC15A1 or SLC15A2

3054. Transport of HisLysIle, Extracellular
   H+ [extracellular] + Histidyl-Lysyl-Isoleucine [extracellular] <-> H+ [cytosol] + Histidyl-Lysyl-Isoleucine [cytosol]
   Genes: SLC15A1 or SLC15A2

3055. Transport of HisLysThr, Extracellular
   H+ [extracellular] + Histidyl-Lysyl-Threonine [extracellular] <-> H+ [cytosol] + Histidyl-Lysyl-Threonine [cytosol]
   Genes: SLC15A1 or SLC15A2

3056. Transport of HisLysVal, Extracellular
   H+ [extracellular] + Histidyl-Lysyl-Valine [extracellular] <-> H+ [cytosol] + Histidyl-Lysyl-Valine [cytosol]
   Genes: SLC15A1 or SLC15A2

3057. Transport of HisMet, Extracellular
   H+ [extracellular] + Histidyl-Methionine [extracellular] <-> H+ [cytosol] + Histidyl-Methionine [cytosol]
   Genes: SLC15A1 or SLC15A2

3058. Transport of HisMetGln, Extracellular
   H+ [extracellular] + Histidyl-Methionyl-Glutamine [extracellular] <-> H+ [cytosol] + Histidyl-Methionyl-Glutamine [cytosol]
   Genes: SLC15A1 or SLC15A2

3059. Transport of HisPheArg, Extracellular
   H+ [extracellular] + Histidyl-Phenylalanyl-Arginine [extracellular] <-> H+ [cytosol] + Histidyl-Phenylalanyl-Arginine [cytosol]
   Genes: SLC15A1 or SLC15A2